Cardiolipin Biosynthesis CL(10:0/15:0/i-19:0/a-25:0) (SMP0178094)

Organism: Homo sapiens
Category: Metabolic

Summary
Cardiolipin (CL) is an important component of the inner mitochondrial membrane where it constitutes about 20% of the total lipid composition. It is essential for the optimal function of numerous enzymes that are involved in mitochondrial energy metabolism (Wikipedia). Cardiolipin biosynthesis occurs mainly in the mitochondria, but there also exists an alternative synthesis route for CDP-diacylglycerol that takes place in the endoplasmic reticulum. This second route may supplement this pathway. All membrane-localized enzymes are coloured dark green in the image. First, dihydroxyacetone phosphate (or glycerone phosphate) from glycolysis is used by the cytosolic enzyme glycerol-3-phosphate dehydrogenase [NAD(+)] to synthesize sn-glycerol 3-phosphate. Second, the mitochondrial outer membrane enzyme glycerol-3-phosphate acyltransferase esterifies an acyl-group to the sn-1 position of sn-glycerol 3-phosphate to form 1-acyl-sn-glycerol 3-phosphate (lysophosphatidic acid or LPA). Third, the enzyme 1-acyl-sn-glycerol-3-phosphate acyltransferase converts LPA into phosphatidic acid (PA or 1,2-diacyl-sn-glycerol 3-phosphate) by esterifying an acyl-group to the sn-2 position of the glycerol backbone. PA is then transferred to the inner mitochondrial membrane to continue cardiolipin synthesis. Fourth, magnesium-dependent phosphatidate cytidylyltransferase catalyzes the conversion of PA into CDP-diacylglycerol. Fifth, CDP-diacylglycerol--glycerol-3-phosphate 3-phosphatidyltransferase synthesizes phosphatidylglycerophosphate (PGP). Sixth, phosphatidylglycerophosphatase and protein-tyrosine phosphatase dephosphorylates PGP to form phosphatidylglycerol (PG). Last, cardiolipin synthase catalyzes the synthesis of cardiolipin by transferring a phosphatidyl group from a second CDP-diacylglycerol to PG. It requires a divalent metal cation cofactor.

References
PMID 16678169, PMID 21173190, PMID 22409430, PMID 18238778, PMID 16460752, PMID 24549054, PMID 7772607, PMID 14702039, PMID 17974005